One subsystem of 1918507.0 (lanl/friendlyNets), a genome-scale metabolic model of Candidatus Phosphitivorax anaerolimi: 3 reactions and 1 gene.
The model file names no subsystems; reactions are grouped by the subsystem or pathway that their identifiers have in BiGG, VMH, KEGG or MetaCyc, so a group may be only a fragment of its pathway.

- 3-phosphoadenylylsulfate + trdrd => Adenosine 3-5-bisphosphate + H+ + Sulfite + trdox in the cytosol. adenosine 3',5'-bisphosphate,sulfite:oxidized-thioredoxin oxidoreductase (3'-phosphoadenosine-5'-phosphosulfate -forming) (EC 1.8.4.8), encoded by MDA3786471.1.
- 2 Cytochrome c3+ + H2S => S + H+ + 2 Cytochrome c2+ in the cytosol. hydrogen-sulfide:flavocytochrome c oxidoreductase (EC 1.8.2.3), no gene assigned.
- 5 H2O + 8 Cytochrome c3+ + H2S2O3 => 2 Sulfate + 11 H+ + 8 Cytochrome c2+ in the cytosol. rxn40040_c0, no gene assigned.

Subsystem: Sulfur metabolism